Pathway: Inositol phosphate metabolism - Burkholderia pseudomallei MSHR146
KEGG pathway bpsu00562
Organism: Burkholderia pseudomallei MSHR146 (Prokaryotes > Bacteria > Betaproteobacteria > Burkholderia)
Genes are placed on KEGG's reference pathway by orthology. The organism may not use every step.
Class: Metabolism > Carbohydrate metabolism

Reactions
- 1D-myo-Inositol 3-phosphate => myo-Inositol. 1D-myo-Inositol 3-phosphate + H2O <=> myo-Inositol + Orthophosphate (R01187, EC 3.1.3.25). Catalysed by myo-inositol-1(or 4)-monophosphatase: BBN_1208.
- 1-Phosphatidyl-D-myo-inositol => Inositol 1-phosphate. 1-Phosphatidyl-D-myo-inositol + H2O <=> Inositol 1-phosphate + 1,2-Diacyl-sn-glycerol (R03332, EC 3.1.4.3). Catalysed by phospholipase C: BBN_1034, BBN_1871, BBN_5927, BBN_4219, BBN_3207, BBN_4752.
- Inositol 1-phosphate => myo-Inositol. Inositol 1-phosphate + H2O <=> myo-Inositol + Orthophosphate (R01185, EC 3.1.3.25). Catalysed by myo-inositol-1(or 4)-monophosphatase: BBN_1208.
- myo-Inositol <=> 2,4,6/3,5-Pentahydroxycyclohexanone. myo-Inositol + NAD+ <=> 2,4,6/3,5-Pentahydroxycyclohexanone + NADH + H+ (R01183, EC 1.1.1.18). Catalysed by myo-inositol 2-dehydrogenase / D-chiro-inositol 1-dehydrogenase: BBN_1985, BBN_1986.
- 2,4,6/3,5-Pentahydroxycyclohexanone <=> 3D-3,5/4-Trihydroxycyclohexane-1,2-dione. 2,4,6/3,5-Pentahydroxycyclohexanone <=> 3D-3,5/4-Trihydroxycyclohexane-1,2-dione + H2O (R02782, EC 4.2.1.44). Catalysed by inosose dehydratase: BBN_1993.
- 3D-3,5/4-Trihydroxycyclohexane-1,2-dione => 5-Deoxy-D-glucuronate. 3D-3,5/4-Trihydroxycyclohexane-1,2-dione + H2O <=> 5-Deoxy-D-glucuronate (R08603, EC 3.7.1.22). Catalysed by 3D-(3,5/4)-trihydroxycyclohexane-1,2-dione acylhydrolase (decyclizing): BBN_1992.
- 5-Deoxy-D-glucuronate <=> 2-Deoxy-5-keto-D-gluconic acid (R08503, EC 5.3.1.30). Catalysed by 5-deoxy-glucuronate isomerase: BBN_1994.
- 2-Deoxy-5-keto-D-gluconic acid => 2-Deoxy-5-keto-D-gluconic acid 6-phosphate. 2-Deoxy-5-keto-D-gluconic acid + ATP <=> 2-Deoxy-5-keto-D-gluconic acid 6-phosphate + ADP (R05661, EC 2.7.1.92). Catalysed by 5-dehydro-2-deoxygluconokinase: BBN_1991.
- 3-Oxopropanoate => Acetyl-CoA. 3-Oxopropanoate + CoA + NAD+ <=> Acetyl-CoA + CO2 + NADH + H+ (R00705, EC 1.2.1.18, 1.2.1.27). Catalysed by malonate-semialdehyde dehydrogenase (acetylating) / methylmalonate-semialdehyde dehydrogenase: mmsA (BBN_2), mmsA (BBN_4146), mmsA (BBN_4018).
- 3-Oxopropanoate => Acetyl-CoA. 3-Oxopropanoate + CoA + NADP+ <=> Acetyl-CoA + CO2 + NADPH + H+ (R00706, EC 1.2.1.18). Catalysed by malonate-semialdehyde dehydrogenase (acetylating) / methylmalonate-semialdehyde dehydrogenase: mmsA.
- Glycerone phosphate => D-Glyceraldehyde 3-phosphate. D-Glyceraldehyde 3-phosphate <=> Glycerone phosphate (R01015, EC 5.3.1.1). Catalysed by triosephosphate isomerase (TIM): tpiA (BBN_2375).
- myo-Inositol 4-phosphate => myo-Inositol. myo-Inositol 4-phosphate + H2O <=> myo-Inositol + Orthophosphate (R01186, EC 3.1.3.25). Catalysed by myo-inositol-1(or 4)-monophosphatase: BBN_1208.
- 1D-chiro-Inositol <=> 1-Keto-D-chiro-inositol. 1D-chiro-Inositol + NAD+ <=> 1-Keto-D-chiro-inositol + NADH + H+ (R09951, EC 1.1.1.369). Catalysed by myo-inositol 2-dehydrogenase / D-chiro-inositol 1-dehydrogenase: BBN_1985, BBN_1986.
